SRR9275428.asm1 (Gibbons-Lab/2021_microbiome_course_data): Glyoxylate and dicarboxylate metabolism
Organism: an organism or community that the file does not name
4 reactions and 4 genes.
The model file names no subsystems; reactions are grouped by the subsystem or pathway that their identifiers have in BiGG, VMH, KEGG or MetaCyc, so a group may be only a fragment of its pathway.

reaction | equation | compartment | EC | gene rule | PMID
DDPGA: 2-dehydro-3-deoxy-phosphogluconate aldolase | 4 Hydroxy 2 oxoglutarate <-> Glyoxylate + Pyruvate | cytosol | 4.1.3.16, 4.1.3.42 | - | -
GLXO1: Glyoxylate oxidase | Glyoxylate + H2O + NAD+ -> 2 H+ + NADH + Oxalate | cytosol | - | k141_32_144 or k141_36_165 | -
SPT_syn: Serine-glyoxilate aminotransferase | Glyoxylate + L-Serine <-> Glycine + Hydroxypyruvate | cytosol | 2.6.1.45 | - | -
HBCHLR: (3R)-3-Hydroxybutanoyl-CoA hydro-lyase | (R)-3-Hydroxybutyryl-CoA <-> Crotonoyl-CoA + H2O | cytosol | 4.2.1.55 | k141_24_12 or k141_24_13 | -